One subsystem of GintestinalisAssemblageBGS (maureencarey/paradigm), a genome-scale metabolic model of an organism or community that the file does not name: 5 reactions and 4 genes.
The model file names no subsystems; reactions are grouped by the subsystem or pathway that their identifiers have in BiGG, VMH, KEGG or MetaCyc, so a group may be only a fragment of its pathway.

- L-Malate + Nicotinamide adenine dinucleotide => CO2 + Nicotinamide adenine dinucleotide - reduced + Pyruvate in the cytoplasm. Malic enzyme (NAD) (EC 1.1.1.38, 1.1.1.39), encoded by GL50581_4231-t26_1-p1.
- H2O + Inorganic triphosphate => H+ + Phosphate + Diphosphate in the cytoplasm. Inorganic triphosphatase (EC 3.6.1.25), encoded by GL50581_4352-t26_1-p1.
- H2O + Diphosphate => H+ + 2 Phosphate in the cytoplasm. Inorganic diphosphatase (EC 3.6.1.1), encoded by GL50581_4352-t26_1-p1 or GL50581_4366-t26_1-p1.
- ATP + Oxaloacetate => ADP + CO2 + Phosphoenolpyruvate in the cytoplasm. Phosphoenolpyruvate carboxykinase (EC 4.1.1.49), encoded by GL50581_2131-t26_1-p1.
- CO2 + H2O + Phosphoenolpyruvate => H+ + Oxaloacetate + Phosphate in the cytoplasm. Phosphoenolpyruvate carboxylase (EC 4.1.1.31), no gene assigned.

Subsystem: Anaplerotic Reactions